Vitamin B12 and protoheme metabolism in an organism or community that the file does not name
Subsystem of SRR9220567.asm1 (Gibbons-Lab/2021_microbiome_course_data), a genome-scale metabolic model of an organism or community that the file does not name. It holds 3 reactions and 2 genes.
The model file names no subsystems; reactions are grouped by the subsystem or pathway that their identifiers have in BiGG, VMH, KEGG or MetaCyc, so a group may be only a fragment of its pathway.

reaction | equation | compartment | EC | gene rule | PMID
GDOCBIK | Adenosyl cobinamide + GTP <-> Adenosyl cobinamide phosphate + GDP + H+ | cytosol | - | k141_289_6 | -
SAMU3 | S-Adenosyl-L-methionine + 7 H+ + Uroporphyrinogen III -> S-Adenosyl-L-homocysteine + Precorrin-1 | cytosol | - | k141_143_31 | -
ALMPC | S-Adenosyl-L-methionine + Precorrin-1 -> S-Adenosyl-L-homocysteine + Dihydrosirohydrochlorin + 8 H+ | cytosol | - | k141_143_31 | -

Genes: k141_143_31, k141_289_6